Glutathione metabolism in Saccharomyces cerevisiae S288C
Subsystem of Model Exported from COBRA Toolbox (hongzhonglu/yeast_GEM_multi_omics_analysis), a genome-scale metabolic model of Saccharomyces cerevisiae S288C. It holds 14 reactions and 21 genes.

1. hydrogen peroxide reductase (thioredoxin)
   H+ + hydrogen peroxide + TRX1 => 2 H2O + TRX1 disulphide  (cytoplasm)
   Genes: (TRX2 and AHP1) or (TRX1 and AHP1)
   Note: MetaNetX ID curated (PR #220) | model.S(608,437) curated (PR #222)

2. thioredoxin
   H+ + hydrogen peroxide + TRX1 => 2 H2O + TRX1 disulphide  (cytoplasm)
   Genes: (TRX2 and DOT5) or (DOT5 and TRX1)
   Note: MetaNetX ID curated (PR #220) | model.S(607,795) curated (PR #222)

3. Cys-Gly metallodipeptidase DUG1 (EC 3.4.13.-) (Deficient in utilization of glutathione protein 1) (GSH degradosomal complex subunit DUG1)
   H2O + R-S-Cysteinylglycine <=> L-glycine + S-Substituted L-cysteine  (cytoplasm)
   Genes: DUG1
   Note: added after new annotation (PR #142)

4. glutathione synthetase
   ATP + L-gamma-glutamyl-L-cysteine + L-glycine => ADP + glutathione + H+ + phosphate  (cytoplasm)
   Genes: GSH2

5. glutathione peridoxase
   2 glutathione + hydrogen peroxide => glutathione disulfide + 2 H2O  (cytoplasm)
   Genes: URE2 or GPX2 or GRX1 or GRX2 or HYR1 or GPX1
   Note: rxnDirection curated (PR #227)

6. glutathione oxidoreductase
   glutathione disulfide + H+ + NADPH => 2 glutathione + NADP(+)  (cytoplasm)
   Genes: (GRX1 and GLR1) or (GRX3 and GLR1) or (GRX2 and GLR1) or (GRX4 and GLR1)

7. L-cysteinylglycine dipeptidase
   H2O + L-cysteinylglycine <=> L-cysteine + L-glycine  (cytoplasm)
   Genes: DUG1
   Note: added after new annotation (PR #142)

8. Deaminated glutathione amidase (dGSH amidase) (EC 3.5.1.-) (Nitrilase homolog 1)
   H2O + N-(4-oxoglutarate)-L-cysteinylglycine <=> 2-oxoglutarate + L-cysteinylglycine  (cytoplasm)
   Genes: NIT2
   Note: added after new annotation (PR #142)

9. Deaminated glutathione amidase (dGSH amidase) (EC 3.5.1.-) (Nitrilase homolog 1)
   H2O + N-(4-oxoglutarate)-L-cysteinylglycine <=> 2-oxoglutarate + L-cysteinylglycine  (cytoplasm)
   Genes: NIT2
   Note: added after new annotation (PR #142)

10. S-adenosylmethioninamine:cadaverine 3-aminopropyltransferase
   S-adenosylmethioninamine + cadaverine => 5'-S-methyl-5'-thioadenosine + H+ + aminopropylcadaverine  (cytoplasm)
   Genes: SPE3 or SPE4
   Note: New rxns from databases curation (PR #304)

11. glutathione oxidoreductase
   glutathione disulfide + H+ + NADPH => 2 glutathione + NADP(+)  (cytoplasm)
   Genes: GRX5 and GLR1

12. glutathione peroxidase, mitochondria
   2 glutathione + hydrogen peroxide => glutathione disulfide + 2 H2O  (cytoplasm)
   Genes: GRX5
   Note: rxnDirection curated (PR #227)

13. hydrogen peroxide reductase (thioredoxin)
   H+ + hydrogen peroxide + TRX1 => 2 H2O + TRX1 disulphide  (cytoplasm)
   Genes: (TSA2 and TRX2) or (TSA2 and TRX1)
   Note: MetaNetX ID curated (PR #220) | model.S(601,435) curated (PR #222)

14. thioredoxin reductase (NADPH)
   NADPH + TRX1 disulphide => NADP(+) + TRX1  (cytoplasm)
   Genes: (TRR1 and TRX2) or (TRR1 and TRX1) or TRR1
   Note: alternative MetaNetX ID MNXR137353 (PR #220) | model.S(601,796) curated (PR #222)

Genes: GRX1, GLR1, GRX3, GRX2, GRX4, GRX5, URE2, GPX2, HYR1, GPX1, GSH2, TSA2, TRX2, TRX1, AHP1, DOT5, TRR1, DUG1, NIT2, SPE3, SPE4